Glycine, serine and threonine metabolism in an organism or community that the file does not name
Subsystem of A3R12 (sirno/niche_expansion_data), a genome-scale metabolic model of an organism or community that the file does not name. It holds 3 reactions and 4 genes.
The model file names no subsystems; reactions are grouped by the subsystem or pathway that their identifiers have in BiGG, VMH, KEGG or MetaCyc, so a group may be only a fragment of its pathway.

reaction | equation | compartment | EC | gene rule | PMID
Betaine-aldehyde dehydrogenase | Betaine aldehyde + H2O + NAD+ => Glycine betaine + 2 H+ + NADH | cytosol | 1.2.1.8 | SEED_fig_6666666_304701_peg_1443 or SEED_fig_6666666_304701_peg_2840 | -
Glycine-cleavage complex | Glycine + H+ + Lipoylprotein => CO2 + S Aminomethyldihydrolipoylprotein | cytosol | 1.4.4.2 | SEED_fig_6666666_304701_peg_1147 | -
SER AL | L-Serine => H+ + Pyruvate + Ammonia | cytosol | 4.3.1.19 | SEED_fig_6666666_304701_peg_1258 | -

Genes: SEED_fig_6666666_304701_peg_1443, SEED_fig_6666666_304701_peg_2840, SEED_fig_6666666_304701_peg_1147, SEED_fig_6666666_304701_peg_1258